A KEGG organism pathway
Organism: Bradyrhizobium sp. ORS 285 (Prokaryotes > Bacteria > Alphaproteobacteria > Bradyrhizobium)
Projected from a reference pathway through KEGG orthologs, so not all of it need apply to this organism.

Reactions
* Dolichyl phosphate D-mannose + [Protein]-L-serine => (Man)1 (Ser/Thr)1. Dolichyl phosphate D-mannose + [Protein]-L-serine <=> Dolichyl phosphate + G13027 (R07620, EC 2.4.1.109). Catalysed by dolichyl-phosphate-mannose-protein mannosyltransferase: BRAD285_5404.

This pathway is Mannose type O-glycan biosynthesis - Bradyrhizobium sp. ORS 285.
KEGG pathway bro00515
Class: Metabolism > Glycan biosynthesis and metabolism
